Glycerophospholipid metabolism in Rhodococcus erythropolis PR4 (part 2 of 2)
Subsystem of AGORA 1.03 Rhodococcus erythropolis PR4, a genome-scale metabolic model of Rhodococcus erythropolis PR4. It holds 151 reactions and 31 genes.

- CDP-1,2-dianteisoheptadecanoylglycerol (14-methyl-hexadecanoyl, anteiso-C17) + L-serine -> CMP + H+ + Phosphatidylserine (14-methyl-hexadecanoyl, anteiso-C17) in the cytosol. anteisoheptadecanoyl-CDPdiacylglycerol-serine O-phosphatidyltransferase, encoded by g.461.peg.1075.
- H+ + Phosphatidylserine (14-methyl-hexadecanoyl, anteiso-C17) -> CO2 + Phosphatidylethanolamine (14-methyl-hexadecanoyl, anteiso-C17) in the cytosol. anteisoheptadecanoyl-phosphatidylserine decarboxylase, encoded by g.461.peg.1285.
- Glycerol 3-phosphate + H+ + fa1coa,Iso-C14:0 CoA Isotetradecanoyl-CoA -> 1-isotetradecanoyl-sn-glycerol 3-phosphate (12-methyl-tridecanoyl, iso-C14) + CoA in the cytosol. isotetradecanoyl-glycerol-3-phosphate O-acyltransferase, encoded by g.461.peg.1543.
- 1-isotetradecanoyl-sn-glycerol 3-phosphate (12-methyl-tridecanoyl, iso-C14) + fa1coa,Iso-C14:0 CoA Isotetradecanoyl-CoA -> CoA + H+ + 1,2-diisotetradecanoyl-sn-glycerol 3-phosphate (12-methyl-tridecanoyl, iso-C14) in the cytosol. isotetradecanoyl-1-acylglycerol-3-phosphate O-acyltransferase, encoded by g.461.peg.2965 or g.461.peg.3999 or g.461.peg.1430 or g.461.peg.5220 or g.461.peg.3607 or g.461.peg.638 or g.461.peg.5654.
- CTP + H+ + 1,2-diisotetradecanoyl-sn-glycerol 3-phosphate (12-methyl-tridecanoyl, iso-C14) -> CDP-1,2-diisotetradecanoylglycerol (12-methyl-tridecanoyl, iso-C14) + Diphosphate in the cytosol. isotetradecanoyl-phosphatidate cytidylyltransferase, encoded by g.461.peg.2619.
- CDP-1,2-diisotetradecanoylglycerol (12-methyl-tridecanoyl, iso-C14) + Glycerol 3-phosphate -> CMP + H+ + Phosphatidylglycerophosphate (12-methyltridecanoyl, iso-C14) in the cytosol. isotetradecanoyl-CDPdiacylglycerolsn-glycerol-3-phosphate 3-phosphatidyltransferase, encoded by g.461.peg.3265 or g.461.peg.2161 or g.461.peg.2576.
- CDP-1,2-diisotetradecanoylglycerol (12-methyl-tridecanoyl, iso-C14) + L-serine -> CMP + H+ + Phosphatidylserine (12-methyl-tridecanoyl, iso-C14) in the cytosol. isotetradecanoyl-CDPdiacylglycerol-serine O-phosphatidyltransferase, encoded by g.461.peg.1075.
- H+ + Phosphatidylserine (12-methyl-tridecanoyl, iso-C14) -> CO2 + Phosphatidylethanolamine (12-methyl-tridecanoyl, iso-C14) in the cytosol. isotetradecanoyl-phosphatidylserine decarboxylase, encoded by g.461.peg.1285.
- Glycerol 3-phosphate + H+ + fa3coa,Iso-C15:0 CoA Isopentadecanoyl-CoA -> 1-isopentadecanoyl-sn-glycerol 3-phosphate (13-methyl-tetradecanoyl, iso-C15) + CoA in the cytosol. isopentadecanoyl-glycerol-3-phosphate O-acyltransferase, encoded by g.461.peg.1543.
- 1-isopentadecanoyl-sn-glycerol 3-phosphate (13-methyl-tetradecanoyl, iso-C15) + fa3coa,Iso-C15:0 CoA Isopentadecanoyl-CoA -> CoA + H+ + 1,2-diisopentadecanoyl-sn-glycerol 3-phosphate (13-methyl-tetradecanoyl, iso-C15) in the cytosol. isopentadecanoyl-1-acylglycerol-3-phosphate O-acyltransferase, encoded by g.461.peg.3607 or g.461.peg.638 or g.461.peg.5654 or g.461.peg.3999 or g.461.peg.2965 or g.461.peg.1430 or g.461.peg.5220.
- CTP + H+ + 1,2-diisopentadecanoyl-sn-glycerol 3-phosphate (13-methyl-tetradecanoyl, iso-C15) -> CDP-1,2-diisopentadecanoylglycerol (13-methyl-tetradecanoyl, iso-C15) + Diphosphate in the cytosol. isopentadecanoyl-phosphatidate cytidylyltransferase, encoded by g.461.peg.2619.
- CDP-1,2-diisopentadecanoylglycerol (13-methyl-tetradecanoyl, iso-C15) + Glycerol 3-phosphate -> CMP + H+ + Phosphatidylglycerophosphate (13-methyltetradecanoyl, iso-C15) in the cytosol. isopentadecanoyl-CDPdiacylglycerolsn-glycerol-3-phosphate 3-phosphatidyltransferase, encoded by g.461.peg.2576 or g.461.peg.2161 or g.461.peg.3265.
- CDP-1,2-diisopentadecanoylglycerol (13-methyl-tetradecanoyl, iso-C15) + L-serine -> CMP + H+ + Phosphatidylserine (13-methyl-tetradecanoyl, iso-C15) in the cytosol. isopentadecanoyl-CDPdiacylglycerol-serine O-phosphatidyltransferase, encoded by g.461.peg.1075.
- H+ + Phosphatidylserine (13-methyl-tetradecanoyl, iso-C15) -> CO2 + Phosphatidylethanolamine (13-methyl-tetradecanoyl, iso-C15) in the cytosol. isopentadecanoyl-phosphatidylserine decarboxylase, encoded by g.461.peg.1285.
- Glycerol 3-phosphate + H+ + fa6coa,Iso-C16:0 CoA Isohexadecanoyl-CoA -> 1-isohexadecanoyl-sn-glycerol 3-phosphate (14-methyl-pentadecanoyl, iso-C16) + CoA in the cytosol. isohexadecanoyl-glycerol-3-phosphate O-acyltransferase, encoded by g.461.peg.1543.
- 1-isohexadecanoyl-sn-glycerol 3-phosphate (14-methyl-pentadecanoyl, iso-C16) + fa6coa,Iso-C16:0 CoA Isohexadecanoyl-CoA -> CoA + H+ + 1,2-diisohexadecanoyl-sn-glycerol 3-phosphate (14-methyl-pentadecanoyl, iso-C16) in the cytosol. isohexadecanoyl-1-acylglycerol-3-phosphate O-acyltransferase, encoded by g.461.peg.5220 or g.461.peg.2965 or g.461.peg.1430 or g.461.peg.3999 or g.461.peg.3607 or g.461.peg.5654 or g.461.peg.638.
- CTP + H+ + 1,2-diisohexadecanoyl-sn-glycerol 3-phosphate (14-methyl-pentadecanoyl, iso-C16) -> CDP-1,2-diisohexadecanoylglycerol (14-methyl-pentadecanoyl, iso-C16) + Diphosphate in the cytosol. isohexadecanoyl-phosphatidate cytidylyltransferase, encoded by g.461.peg.2619.
- CDP-1,2-diisohexadecanoylglycerol (14-methyl-pentadecanoyl, iso-C16) + Glycerol 3-phosphate -> CMP + H+ + Phosphatidylglycerophosphate (14-methylpentadecanoyl, iso-C16) in the cytosol. isohexadecanoyl-CDPdiacylglycerolsn-glycerol-3-phosphate 3-phosphatidyltransferase, encoded by g.461.peg.2576 or g.461.peg.2161 or g.461.peg.3265.
- CDP-1,2-diisohexadecanoylglycerol (14-methyl-pentadecanoyl, iso-C16) + L-serine -> CMP + H+ + Phosphatidylserine (14-methyl-pentadecanoyl, iso-C16) in the cytosol. isohexadecanoyl-CDPdiacylglycerol-serine O-phosphatidyltransferase, encoded by g.461.peg.1075.
- H+ + Phosphatidylserine (14-methyl-pentadecanoyl, iso-C16) -> CO2 + Phosphatidylethanolamine (14-methyl-pentadecanoyl, iso-C16) in the cytosol. isohexadecanoyl-phosphatidylserine decarboxylase, encoded by g.461.peg.1285.
- Glycerol 3-phosphate + fa11coa, Iso-C17:0 CoA Isoheptadecanoyl-CoA -> 1-isoheptadecanoyl-sn-glycerol 3-phosphate (15-methyl-hexadecanoyl, iso-C17) + CoA in the cytosol. isoheptadecanoyl-glycerol-3-phosphate O-acyltransferase, encoded by g.461.peg.1543.
- 1-isoheptadecanoyl-sn-glycerol 3-phosphate (15-methyl-hexadecanoyl, iso-C17) + fa11coa, Iso-C17:0 CoA Isoheptadecanoyl-CoA -> CoA + 1,2-diisoheptadecanoyl-sn-glycerol 3-phosphate (15-methyl-hexadecanoyl, iso-C17) in the cytosol. isoheptadecanoyl-1-acylglycerol-3-phosphate O-acyltransferase, encoded by g.461.peg.5220 or g.461.peg.3999 or g.461.peg.2965 or g.461.peg.1430 or g.461.peg.3607 or g.461.peg.5654 or g.461.peg.638.
- CTP + H+ + 1,2-diisoheptadecanoyl-sn-glycerol 3-phosphate (15-methyl-hexadecanoyl, iso-C17) -> CDP-1,2-diisoheptadecanoylglycerol (15-methyl-hexadecanoyl, iso-C17) + Diphosphate in the cytosol. isoheptadecanoyl-phosphatidate cytidylyltransferase, encoded by g.461.peg.2619.
- CDP-1,2-diisoheptadecanoylglycerol (15-methyl-hexadecanoyl, iso-C17) + Glycerol 3-phosphate -> CMP + H+ + Phosphatidylglycerophosphate (15-methyl-hexadecanoyl, iso-C17) in the cytosol. isoheptadecanoyl-CDPdiacylglycerolsn-glycerol-3-phosphate 3-phosphatidyltransferase, encoded by g.461.peg.2576 or g.461.peg.2161 or g.461.peg.3265.
- H2O + Phosphatidylglycerophosphate (15-methyl-hexadecanoyl, iso-C17) -> Phosphatidylglycerol (15-methyl-hexadecanoyl, iso-C17) + phosphate in the cytosol. isoheptadecanoyl-Phosphatidylglycerophosphate phosphohydrolase, encoded by unknown gene.
- CDP-1,2-diisoheptadecanoylglycerol (15-methyl-hexadecanoyl, iso-C17) + L-serine -> CMP + H+ + Phosphatidylserine (15-methyl-hexadecanoyl, iso-C17) in the cytosol. isoheptadecanoyl-CDPdiacylglycerol-serine O-phosphatidyltransferase, encoded by g.461.peg.1075.
- H+ + Phosphatidylserine (15-methyl-hexadecanoyl, iso-C17) -> CO2 + Phosphatidylethanolamine (15-methyl-hexadecanoyl, iso-C17) in the cytosol. isoheptadecanoyl-phosphatidylserine decarboxylase, encoded by g.461.peg.1285.
- Glycerol 3-phosphate + NAD+ <-> Dihydroxyacetone phosphate + H+ + NADH in the cytosol. Glycerol-3-Phosphate Dehydrogenase (NAD) (EC 1.1.1.8, 1.1.1.94), encoded by (g.461.peg.2990 or g.461.peg.5269) or (g.461.peg.2990 or g.461.peg.5269).
- Dihydroxyacetone phosphate + H2O -> glycerone + phosphate in the cytosol. Alkaline Phosphatase (EC 3.1.3, 3.1.3.1, 3.1.3.2), encoded by g.461.peg.1266.
- ATP + glycerone -> ADP + Dihydroxyacetone phosphate + H+ in the cytosol. dihydroxyacetone kinase (EC 2.7.1.29), encoded by g.461.peg.5473 or g.461.peg.5923.
- Glycerol 3-phosphate + NADP+ <-> Dihydroxyacetone phosphate + H+ + NADPH in the cytosol. glycerol-3-phosphate dehydrogenase (NADP) (EC 1.1.1.94), encoded by (g.461.peg.2990 or g.461.peg.5269) or (g.461.peg.2990 or g.461.peg.5269).
- FAD + Glycerol 3-phosphate -> Dihydroxyacetone phosphate + FADH2 in the cytosol. glycerol 3 phosphate dehydrogenase FAD irreversible, encoded by g.461.peg.1701 or g.461.peg.4731 or g.461.peg.2592.
- CDP-1,2-dioctadecanoylglycerol + L-serine -> CMP + H+ + phosphatidylserine (dioctadecanoyl, n-C18:0) in the cytosol. Phosphatidylserine syntase (n-C18:0) (EC 2.7.8.8), encoded by g.461.peg.1075.
- H+ + phosphatidylserine (dioctadecanoyl, n-C18:0) -> CO2 + phosphatidylethanolamine (dioctadecanoyl, n-C18:0) in the cytosol. Phosphatidylserine decarboxylase (n-C18:0) (EC 4.1.1.65), encoded by g.461.peg.1285.
- sn-Glycero-3-phosphocholine + H2O -> Choline + Glycerol 3-phosphate + H+ in the cytosol. Glycerophosphodiester Phosphodiesterase (Glycerophosphocholine) (EC 3.1.4.2, 3.1.4.46), encoded by g.461.peg.5577 or g.461.peg.4662.
- 1-Acyl-sn-glycero-3-phosphoethanolamine (n-C12:0) + H2O -> laurate + sn-Glycero-3-phosphoethanolamine + H+ in the cytosol. Lysophospholipase L1 (2-acylglycerophosphoethanolamine, n-C12:0), encoded by g.461.peg.5864 or g.461.peg.2536 or g.461.peg.252.
- sn-Glycero-3-phosphoethanolamine + H2O -> Ethanolamine + Glycerol 3-phosphate + H+ in the cytosol. Glycerophosphodiester phosphodiesterase (Glycerophosphoethanolamine) (EC 3.1.4.2, 3.1.4.46), encoded by g.461.peg.4662 or g.461.peg.5577.
- 1-Acyl-sn-glycero-3-phosphoethanolamine (n-C14:0) + H2O -> sn-Glycero-3-phosphoethanolamine + H+ + tetradecanoate (n-C14:0) in the cytosol. Lysophospholipase L1 (2-acylglycerophosphoethanolamine, n-C14:0), encoded by g.461.peg.252 or g.461.peg.5864 or g.461.peg.2536.
- 1-Acyl-sn-glycero-3-phosphoethanolamine (n-C14:1) + H2O -> sn-Glycero-3-phosphoethanolamine + H+ + tetradecenoate (n-C14:1) in the cytosol. Lysophospholipase L1 (2-acylglycerophosphoethanolamine, n-C14:1), encoded by g.461.peg.5864 or g.461.peg.2536 or g.461.peg.252.
- 1-Acyl-sn-glycero-3-phosphoethanolamine (n-C16:0) + H2O -> sn-Glycero-3-phosphoethanolamine + H+ + Hexadecanoate (n-C16:0) in the cytosol. Lysophospholipase L1 (2-acylglycerophosphoethanolamine, n-C16:0), encoded by g.461.peg.5864 or g.461.peg.2536 or g.461.peg.252.
- 1-Acyl-sn-glycero-3-phosphoethanolamine (n-C16:1) + H2O -> sn-Glycero-3-phosphoethanolamine + H+ + Hexadecenoate (n-C16:1) in the cytosol. Lysophospholipase L1 (2-acylglycerophosphoethanolamine, n-C16:1), encoded by g.461.peg.5864 or g.461.peg.2536 or g.461.peg.252.
- 1-Acyl-sn-glycero-3-phosphoethanolamine (n-C18:0) + H2O -> sn-Glycero-3-phosphoethanolamine + H+ + octadecanoate (n-C18:0) in the cytosol. Lysophospholipase L1 (2-acylglycerophosphoethanolamine, n-C18:0), encoded by g.461.peg.252 or g.461.peg.5864 or g.461.peg.2536.
- 1-Acyl-sn-glycero-3-phosphoethanolamine (n-C18:1) + H2O -> sn-Glycero-3-phosphoethanolamine + H+ + octadecenoate (n-C18:1) in the cytosol. Lysophospholipase L1 (2-acylglycerophosphoethanolamine, n-C18:1), encoded by g.461.peg.252 or g.461.peg.5864 or g.461.peg.2536.
- 1-Acyl-sn-glycero-3-phosphoglycerol (n-C12:0) + H2O -> laurate + Glycerophosphoglycerol + H+ in the cytosol. Lysophospholipase L1 (2-acylglycerophosphoglycerol, n-C12:0), encoded by g.461.peg.252 or g.461.peg.2536 or g.461.peg.5864.
- Glycerophosphoglycerol + H2O -> Glycerol 3-phosphate + Glycerol + H+ in the cytosol. Glycerophosphodiester phosphodiesterase (Glycerophosphoglycerol) (EC 3.1.4.46), encoded by g.461.peg.5577 or g.461.peg.4662.
- 1-Acyl-sn-glycero-3-phosphoglycerol (n-C14:0) + H2O -> Glycerophosphoglycerol + H+ + tetradecanoate (n-C14:0) in the cytosol. Lysophospholipase L1 (2-acylglycerophosphoglycerol, n-C14:0), encoded by g.461.peg.252 or g.461.peg.5864 or g.461.peg.2536.
- 1-Acyl-sn-glycero-3-phosphoglycerol (n-C14:1) + H2O -> Glycerophosphoglycerol + H+ + tetradecenoate (n-C14:1) in the cytosol. Lysophospholipase L1 (2-acylglycerophosphoglycerol, n-C14:1), encoded by g.461.peg.5864 or g.461.peg.2536 or g.461.peg.252.
- 1-Acyl-sn-glycero-3-phosphoglycerol (n-C16:0) + H2O -> Glycerophosphoglycerol + H+ + Hexadecanoate (n-C16:0) in the cytosol. Lysophospholipase L1 (2-acylglycerophosphoglycerol, n-C16:0), encoded by g.461.peg.5864 or g.461.peg.2536 or g.461.peg.252.
- 1-Acyl-sn-glycero-3-phosphoglycerol (n-C16:1) + H2O -> Glycerophosphoglycerol + H+ + Hexadecenoate (n-C16:1) in the cytosol. Lysophospholipase L1 (2-acylglycerophosphoglycerol, n-C16:1), encoded by g.461.peg.5864 or g.461.peg.2536 or g.461.peg.252.
- 1-Acyl-sn-glycero-3-phosphoglycerol (n-C18:0) + H2O -> Glycerophosphoglycerol + H+ + octadecanoate (n-C18:0) in the cytosol. Lysophospholipase L1 (2-acylglycerophosphoglycerol, n-C18:0), encoded by g.461.peg.5864 or g.461.peg.2536 or g.461.peg.252.
- 1-Acyl-sn-glycero-3-phosphoglycerol (n-C18:1) + H2O -> Glycerophosphoglycerol + H+ + octadecenoate (n-C18:1) in the cytosol. Lysophospholipase L1 (2-acylglycerophosphoglycerol, n-C18:1), encoded by g.461.peg.2536 or g.461.peg.5864 or g.461.peg.252.
- 2-dodecanoyl-sn-glycerol 3-phosphate + H2O -> laurate + Glycerol 3-phosphate + 2 H+ in the cytosol. Lysophospholipase L2 (2-acylglycerophosphotidate, n-C12:0) (EC 3.1.1.5), encoded by g.461.peg.252 or g.461.peg.5864 or g.461.peg.2536.
- 2-tetradecanoyl-sn-glycerol 3-phosphate + H2O -> Glycerol 3-phosphate + 2 H+ + tetradecanoate (n-C14:0) in the cytosol. Lysophospholipase L2 (2-acylglycerophosphotidate, n-C14:0) (EC 3.1.1.5), encoded by g.461.peg.252 or g.461.peg.5864 or g.461.peg.2536.
- 2-tetradec-7-enoyl-sn-glycerol 3-phosphate + H2O -> Glycerol 3-phosphate + 2 H+ + tetradecenoate (n-C14:1) in the cytosol. Lysophospholipase L2 (2-acylglycerophosphotidate, n-C14:1) (EC 3.1.1.5), encoded by g.461.peg.5864 or g.461.peg.2536 or g.461.peg.252.
- 2-hexadecanoyl-sn-glycerol 3-phosphate + H2O -> Glycerol 3-phosphate + 2 H+ + Hexadecanoate (n-C16:0) in the cytosol. Lysophospholipase L2 (2-acylglycerophosphotidate, n-C16:0) (EC 3.1.1.5), encoded by g.461.peg.252 or g.461.peg.5864 or g.461.peg.2536.
- 2-hexadec-9-enoyl-sn-glycerol 3-phosphate + H2O -> Glycerol 3-phosphate + 2 H+ + Hexadecenoate (n-C16:1) in the cytosol. Lysophospholipase L2 (2-acylglycerophosphotidate, n-C16:1), encoded by g.461.peg.252 or g.461.peg.2536 or g.461.peg.5864.
- 2-octadecanoyl-sn-glycerol 3-phosphate + H2O -> Glycerol 3-phosphate + 2 H+ + octadecanoate (n-C18:0) in the cytosol. Lysophospholipase L2 (2-acylglycerophosphotidate, n-C18:0) (EC 3.1.1.5), encoded by g.461.peg.2536 or g.461.peg.5864 or g.461.peg.252.
- 2-octadec-11-enoyl-sn-glycerol 3-phosphate + H2O -> Glycerol 3-phosphate + 2 H+ + octadecenoate (n-C18:1) in the cytosol. Lysophospholipase L2 (2-acylglycerophosphotidate, n-C18:1), encoded by g.461.peg.252 or g.461.peg.5864 or g.461.peg.2536.
- 2-Acyl-sn-glycero-3-phosphoethanolamine (n-C12:0) + H2O -> laurate + sn-Glycero-3-phosphoethanolamine + H+ in the cytosol. Lysophospholipase L2 (2-acylglycerophosphoethanolamine, n-C12:0), encoded by g.461.peg.252 or g.461.peg.2536 or g.461.peg.5864.
- 2-Acyl-sn-glycero-3-phosphoethanolamine (n-C14:0) + H2O -> sn-Glycero-3-phosphoethanolamine + H+ + tetradecanoate (n-C14:0) in the cytosol. Lysophospholipase L2 (2-acylglycerophosphoethanolamine, n-C14:0), encoded by g.461.peg.2536 or g.461.peg.5864 or g.461.peg.252.
- 2-Acyl-sn-glycero-3-phosphoethanolamine (n-C14:1) + H2O -> sn-Glycero-3-phosphoethanolamine + H+ + tetradecenoate (n-C14:1) in the cytosol. Lysophospholipase L2 (2-acylglycerophosphoethanolamine, n-C14:1), encoded by g.461.peg.252 or g.461.peg.5864 or g.461.peg.2536.
- 2-Acyl-sn-glycero-3-phosphoethanolamine (n-C16:0) + H2O -> sn-Glycero-3-phosphoethanolamine + H+ + Hexadecanoate (n-C16:0) in the cytosol. Lysophospholipase L2 (2-acylglycerophosphoethanolamine, n-C16:0) (EC 3.1.1.5), encoded by g.461.peg.252 or g.461.peg.5864 or g.461.peg.2536.
- 2-Acyl-sn-glycero-3-phosphoethanolamine (n-C16:1) + H2O -> sn-Glycero-3-phosphoethanolamine + H+ + Hexadecenoate (n-C16:1) in the cytosol. Lysophospholipase L2 (2-acylglycerophosphoethanolamine, n-C16:1), encoded by g.461.peg.252 or g.461.peg.2536 or g.461.peg.5864.
- 2-Acyl-sn-glycero-3-phosphoethanolamine (n-C18:0) + H2O -> sn-Glycero-3-phosphoethanolamine + H+ + octadecanoate (n-C18:0) in the cytosol. Lysophospholipase L2 (2-acylglycerophosphoethanolamine, n-C18:0) (EC 3.1.1.5), encoded by g.461.peg.252 or g.461.peg.5864 or g.461.peg.2536.
- 2-Acyl-sn-glycero-3-phosphoethanolamine (n-C18:1) + H2O -> sn-Glycero-3-phosphoethanolamine + H+ + octadecenoate (n-C18:1) in the cytosol. Lysophospholipase L2 (2-acylglycerophosphoethanolamine, n-C18:1), encoded by g.461.peg.252 or g.461.peg.5864 or g.461.peg.2536.
- 2-Acyl-sn-glycero-3-phosphoglycerol (n-C12:0) + H2O -> laurate + Glycerophosphoglycerol + H+ in the cytosol. Lysophospholipase L2 (2-acylglycerophosphoglycerol, n-C12:0), encoded by g.461.peg.252 or g.461.peg.5864 or g.461.peg.2536.
- 2-Acyl-sn-glycero-3-phosphoglycerol (n-C14:0) + H2O -> Glycerophosphoglycerol + H+ + tetradecanoate (n-C14:0) in the cytosol. Lysophospholipase L2 (2-acylglycerophosphoglycerol, n-C14:0), encoded by g.461.peg.252 or g.461.peg.5864 or g.461.peg.2536.
- 2-Acyl-sn-glycero-3-phosphoglycerol (n-C14:1) + H2O -> Glycerophosphoglycerol + H+ + tetradecenoate (n-C14:1) in the cytosol. Lysophospholipase L2 (2-acylglycerophosphoglycerol, n-C14:1), encoded by g.461.peg.252 or g.461.peg.5864 or g.461.peg.2536.
- 2-Acyl-sn-glycero-3-phosphoglycerol (n-C16:0) + H2O -> Glycerophosphoglycerol + H+ + Hexadecanoate (n-C16:0) in the cytosol. Lysophospholipase L2 (2-acylglycerophosphoglycerol, n-C16:0), encoded by g.461.peg.5864 or g.461.peg.2536 or g.461.peg.252.
- 2-Acyl-sn-glycero-3-phosphoglycerol (n-C16:1) + H2O -> Glycerophosphoglycerol + H+ + Hexadecenoate (n-C16:1) in the cytosol. Lysophospholipase L2 (2-acylglycerophosphoglycerol, n-C16:1), encoded by g.461.peg.252 or g.461.peg.5864 or g.461.peg.2536.
- 2-Acyl-sn-glycero-3-phosphoglycerol (n-C18:0) + H2O -> Glycerophosphoglycerol + H+ + octadecanoate (n-C18:0) in the cytosol. Lysophospholipase L2 (2-acylglycerophosphoglycerol, n-C18:0), encoded by g.461.peg.5864 or g.461.peg.2536 or g.461.peg.252.
- 2-Acyl-sn-glycero-3-phosphoglycerol (n-C18:1) + H2O -> Glycerophosphoglycerol + H+ + octadecenoate (n-C18:1) in the cytosol. Lysophospholipase L2 (2-acylglycerophosphoglycerol, n-C18:1), encoded by g.461.peg.2536 or g.461.peg.5864 or g.461.peg.252.
- CTP + O-phosphonatoethanaminium(1-) + H+ -> CDP-ethanolamine(1-) + Diphosphate in the cytosol. Phosphoethanolamine Cytidyltransferase (EC 2.7.7.14), encoded by g.461.peg.3644.